Taurine and hypotaurine metabolism in Robertmurraya massiliosenegalensis JC6
Subsystem of 1034347.3 (emmamglass/ProbioticsAndWomensHealth), a genome-scale metabolic model of Robertmurraya massiliosenegalensis JC6. It holds 4 reactions and 10 genes.
The model file names no subsystems; reactions are grouped by the subsystem or pathway that their identifiers have in BiGG, VMH, KEGG or MetaCyc, so a group may be only a fragment of its pathway.
The model names genes by KEGG entries, such as aci:ACIAD0485. These are probably homologs, not this organism's own genes.

1. (5-L-Glutamyl)-Peptide:Taurine 5-Glutamyltransferase, EC 2.3.2.2
   Taurine + (5-L-Glutamyl)-peptide <-> 5-Glutamyl-taurine + Peptide  (cytosol)
   Genes: aci:ACIAD0485 or bon:A361_24670

2. Acetyl-Coa:Phosphate Acetyltransferase, EC 2.3.1.8
   Phosphate + Acetyl-CoA <-> CoA + Acetylphosphate  (cytosol)
   Genes: gmc:GY4MC1_1868 or rtg:NCTC13098_06494 or bmet:BMMGA3_16265 or cno:NT01CX_0491

3. Acetate Kinase (Ec:2.7.2.1), EC 2.7.2.15
   ATP + Acetate <-> ADP + Acetylphosphate  (cytosol)
   Genes: bmet:BMMGA3_13190 or bif:N288_19755 or achr:C2U31_11105

4. taurine:pyruvate aminotransferase, EC 2.6.1.77
   Pyruvate + Taurine <-> Sulfoacetaldehyde + L-Alanine  (cytosol)
   Genes: bacq:DOE78_13265

Genes: aci:ACIAD0485, bon:A361_24670, gmc:GY4MC1_1868, rtg:NCTC13098_06494, bmet:BMMGA3_16265, cno:NT01CX_0491, bmet:BMMGA3_13190, bif:N288_19755, achr:C2U31_11105, bacq:DOE78_13265